AUG25_reduced_model_CF_ZeLa_P4_Bio147 (LewisLabUCSD/iCHO3K): METHIONINE AND CYSTEINE METABOLISM
Organism: an organism or community that the file does not name
23 reactions and 28 genes.

1. 3-sulfino-alanine transaminase (irreversible), mitochondrial, EC 2.6.1.1
   2-oxoglutarate + 3-sulfino-l-alanine -> l-glutamate(1-) + 3-sulfinopyruvate  (mitochondrion)
   Genes: Got2

2. 3-sulfinopyruvate hydrolase (spotaneous reaction), mitochondrial, EC 3.13.1
   h2o + 3-sulfinopyruvate -> pyruvate + proton + sulfite  (mitochondrion)

3. 3-Mercaptopyruvate:Cyanide Sulfurtransferase
   sulfite + 3-mercaptopyruvate -> pyruvate + thiosulfate  (mitochondrion)
   Genes: Mpst or Tst

4. Sulfite:oxygen oxidoreductase Sulfur metabolism EC:1.8.3.1
   h2o + o2 + sulfite -> hydrogen peroxide + sulfate  (mitochondrion)
   Genes: Suox

5. cysteine transaminase (mitochondrial), EC 2.6.1.1, 2.6.1.3
   2-oxoglutarate + l-cysteine <-> l-glutamate(1-) + 3-mercaptopyruvate  (mitochondrion)
   Genes: Got2

6. DNA (cytosine-5-)-methyltransferase, nucleus, EC 2.1.1.37
   s-adenosyl-l-methionine + DNA -> s-adenosyl-l-homocysteine + dna 5-methylcytosine + proton  (nucleus)
   Genes: Dnmt1 or Trdmt1 or LOC100751727 or Dnmt3a

7. GAUGE-R07364
   o2 + 1,2-dihydroxy-5-(methylthio)pent-1-en-3-one <-> formate + 4-methylthio-2-oxobutanoate  (cytosol)
   Genes: LOC100754671 or Adi1

8. tyrosine aminotransferase
   l-glutamate(1-) + 4-methylthio-2-oxobutanoate <-> proton + 2-oxoglutarate + l-methionine  (cytosol)
   Genes: Tat

9. 3-sulfino-alanine transaminase (irreversible), EC 2.6.1.1
   2-oxoglutarate + 3-sulfino-l-alanine -> l-glutamate(1-) + 3-sulfinopyruvate  (cytosol)
   Genes: Got1

10. 3-sulfinopyruvate hydrolase (spotaneous reaction), EC 3.13.1
   h2o + 3-sulfinopyruvate -> proton + pyruvate + sulfite  (cytosol)

11. sulfite oxidase, EC 1.8.2.1
   h2o [cytosol] + sulfite [cytosol] + 2 ferricytochrome c [mitochondrion] -> 2 proton [cytosol] + 2 ferrocytochrome c [mitochondrion] + sulfate [cytosol]
   Genes: Suox

12. cysteine transaminase, EC 2.6.1.1, 2.6.1.3
   2-oxoglutarate + l-cysteine <-> l-glutamate(1-) + mercaptopyruvate  (cytosol)
   Genes: Got1

13. L-Cysteate:2-oxoglutarate aminotransferase, EC 2.6.1.1
   2-oxoglutarate + l-cysteate <-> l-glutamate(1-) + 3-sulfopyruvate  (cytosol)
   Genes: Got1

14. L-sulfolactate dehydrogenase (NAD+), EC 1.1.1.310
   nicotinamide adenine dinucleotide + (s)-3-sulfonatolactate(2-) <-> proton + nicotinamide adenine dinucleotide - reduced + 3-sulfopyruvate  (cytosol)
   Genes: Mdh1 or Mdh1b

15. methionine adenosyltransferase, EC 2.5.1.6
   atp c10h12n5o13p3 + h2o + l-methionine -> diphosphate + s-adenosyl-l-methionine + phosphate  (cytosol)
   Genes: Mat1a or (Mat2b and Mat2a)

16. S-Adenosyl-L-Methionine:DNA (Cytosine-5-)-Methyltransferase
   s-adenosyl-l-methionine + DNA -> proton + s-adenosyl-l-homocysteine + dna 5-methylcytosine  (cytosol)
   Genes: LOC100751727 or Dnmt3a or Dnmt1 or Dnmt3l

17. adenosylhomocysteinase
   h2o + s-adenosyl-l-homocysteine <-> l-homocysteine + adenosine  (cytosol)
   Genes: Ahcy or Ahcyl1 or Ahcyl2

18. cystathionine beta-synthase, EC 4.2.1.22
   l-homocysteine + l-serine -> h2o + l-cystathionine  (cytosol)
   Genes: Cbs

19. cystathionine g-lyase, EC 4.4.1.1
   h2o + l-cystathionine -> ammonium + 2-oxobutanoate + l-cysteine  (cytosol)
   Genes: Cth

20. NADPH:CoA-glutathione oxidoreductase EC:1.8.1.9, EC 1.8.1.10
   nicotinamide adenine dinucleotide phosphate + 2 l-cysteine <-> proton + nicotinamide adenine dinucleotide phosphate - reduced + l-cystine  (cytosol)
   Genes: Txnrd1 or Txnrd2

21. methionine synthase, EC 2.1.1.13
   l-homocysteine + 5-methyltetrahydrofolate -> proton + l-methionine + 5,6,7,8-tetrahydrofolate  (cytosol)
   Genes: Mtr

22. L-sulfolactate transport (cytosol to extracellular)
   (s)-3-sulfonatolactate(2-) [cytosol] -> (s)-3-sulfonatolactate(2-) [extracellular space]

23. Putrescine:oxygen oxidoreductase (deaminating), EC 1.4.3.10, 1.4.3.22, 1.4.3.6
   putrescine + o2 + h2o -> hydrogen peroxide + ammonium + 4-aminobutanal  (extracellular space)
   Genes: LOC100771382 or LOC100763954

Genes: Got1, Got2, Ahcy, Ahcyl1, Ahcyl2, Cth, Cbs, Dnmt1, Trdmt1, LOC100751727, Dnmt3a, LOC100754671, Adi1, Dnmt3l, Mpst, Tst, Mat1a, Mat2b, Mat2a, Mtr, Txnrd1, Txnrd2, Suox, Mdh1, Mdh1b, Tat, LOC100771382, LOC100763954